# Sulfur relay system - Francisella tularensis subsp. holarctica LVS
KEGG pathway ftl04122
Organism: Francisella tularensis subsp. holarctica LVS (Prokaryotes > Bacteria > other Gammaproteobacteria > Francisella)
Genes are placed on KEGG's reference pathway by orthology. The organism may not use every step.
Class: Genetic Information Processing > Folding, sorting and degradation

[Interactions and regulation (reference wiring, genes placed by orthology)]
FTL_0718 [iscS] activates FTL_0010 [TST].
FTL_1607 [tusE] activates FTL_0072 [mnmA] by binding.

[Genes]
FTL_0718: cysteine desulfarase [K04487; EC 2.8.1.7]
FTL_0010: thiosulfate sulfurtransferase [K01011; EC 2.8.1.1, 2.8.1.2]
FTL_1607: anaerobic sulfite reductase subunit [K11179; EC 2.8.1.-]
FTL_0072: tRNA (5-methylaminomethyl-2-thiouridylate)-methyltransferase [K00566; EC 2.8.1.13]
